# Mycolic acid biosynthesis - Pseudoalteromonas sp. PS1M3
KEGG pathway psps00074
Organism: Pseudoalteromonas sp. PS1M3 (Prokaryotes > Bacteria > other Gammaproteobacteria > Pseudoalteromonas)
Derived from the reference map by orthology, which does not show that the pathway is active here.
Only part of this genome's gene assignments is listed here.
Class: Metabolism > Lipid metabolism

Mycolic acids are alpha-alkyl, beta-hydroxy long-chain fatty acids, which are essential components of the cell walls of mycobacteria and related bacteria such as Nocardia and Rhodococcus. The structures of mycolic acids are composed of a meromycolic chain and an alpha-branch. Functional groups and carbon chain lengths vary depending on the genus, species and strain levels of bacteria. Corynebacteria also synthesize mycolic acids, called corynomycolic acids, which are shorter and less modified than mycobacterial mycolic acids. In mycobacteria, the biosynthetic pathway starts with de novo synthesis and elongation of fatty acids by FAS I and FAS II, respectively. FAS II products undergo further elongation, desaturation and modification to produce meromycolic acids, while carboxylation of very-long-chain acyl-CoA further elongated by FAS I yields carboxyacyl-CoA (alpha-branch). Mycolic beta-ketoester formed by condensation of the activated meromycolic chain and the carboxylated acyl chain, upon reduction, leads to the mature mycolate, TMM (trehalose monomycolate). Mycolyltransferase (Ag85) then catalyzes the transfer of a mycolate from TMM to the cell wall arabinogalactan and to other TMMs to form mAGP and TDM (trehalose dimycolate), respectively.

Reactions
- Malonyl-CoA + Acyl-carrier protein => Malonyl-[acyl-carrier protein]. Malonyl-CoA + Acyl-carrier protein <=> CoA + Malonyl-[acyl-carrier protein] (R01626, EC 2.3.1.39). Catalysed by [acyl-carrier-protein] S-malonyltransferase: fabD (PS1M3_12390).
